Methionine and cysteine metabolism in Escherichia coli Envira 8 11
Subsystem of AGORA2 Escherichia coli Envira 8 11, a genome-scale metabolic model of Escherichia coli Envira 8 11, version 2.01. It holds 30 reactions and 41 genes.

reaction | equation | compartment | EC | gene rule | PMID
homoserine O-succinyltransferase | L-homoserine + Succinyl-CoA → CoA + O-Succinyl-L-homoserine | cytosol | 2.3.1.46 | 1115997.3.5179.peg | -
O-succinylhomoserine lyase reversible | L-cysteine + O-Succinyl-L-homoserine ⇌ L-cystathionine + H+ + Succinate | cytosol | 4.2.99.9 | WP_001352864.1 or ECENVIRA811_RS25410 | -
cystathionine b-lyase | L-cystathionine + H2O → L-homocysteine + Ammonium + Pyruvate | cytosol | 4.4.1.8 | 1115997.3.4129_18.peg | -
Adenosylhomocysteinase | S-Adenosyl-L-homocysteine + H2O ⇌ Adenosine + L-homocysteine | cytosol | 3.3.1.1 | WP_001007142.1 or WP_001351729.1 | -
Cystathionine Beta-Synthase | L-homocysteine + L-serine → L-cystathionine + H2O | cytosol | 4.2.1.22 | 1115997.3.3265_5.peg | -
Methionine Synthase | 5-Methyltetrahydrofolate + L-homocysteine → H+ + L-methionine + 5,6,7,8-Tetrahydrofolate | cytosol | 2.1.1.13 | 1115997.3.5186.peg | -
Methionine Adenosyltransferase | ATP + H2O + L-methionine → S-Adenosyl-L-methionine + phosphate + Diphosphate | cytosol | 2.5.1.6 | ECENVIRA811_RS19330 or ECENVIRA811_RS29580 | -
Methyltransferase | 5 Methyltetrahydropteroyltri L glutamate + S-Adenosyl-L-homocysteine + H+ ⇌ S-Adenosyl-L-methionine + Tetrahydropteroyltri L glutamate | cytosol | 2.1.1.- | ECENVIRA811_RS24780 or WP_000153974.1 | -
S-adenosyl-L-methionine:(S)-coclaurine-N-methyltransferase | S-Adenosyl-L-methionine + (S)-Coclaurine ⇌ S-Adenosyl-L-homocysteine + H+ + (S)-N-Methylcoclaurine | cytosol | - | ECENVIRA811_RS11010 or WP_001286555.1 | -
S-adenosylhomocysteine nucleosidase reversible | S-Adenosyl-L-homocysteine + H2O ⇌ Adenine + S-Ribosyl-L-homocysteine | cytosol | 3.2.2.9 | ECENVIRA811_RS03085 and ECENVIRA811_RS03085 | -
S-ribosylhomocysteine cleavage enzyme | S-Ribosyl-L-homocysteine → 4,5-dihydroxy-2,3-pentanedione + L-homocysteine | cytosol | 4.4.1.21 | ECENVIRA811_RS17500 or WP_001130210.1 | -
5 methyltetrahydropteroyltriglutamate homocysteine S methyltransferase | 5 Methyltetrahydropteroyltri L glutamate + L-homocysteine → L-methionine + Tetrahydropteroyltri L glutamate | cytosol | 2.1.1.14 | 1115997.3.4993_18.peg | -
methionine g lyase | H2O + L-methionine → 2-Oxobutanoate + Methanethiol + Ammonium | cytosol | 4.4.1.11 | ECENVIRA811_RS13435 | -
O-succinylhomoserine lyase (elimination), reversible | H2O + O-Succinyl-L-homoserine ⇌ 2-Oxobutanoate + H+ + Ammonium + Succinate | cytosol | 4.2.99.9 | WP_001352864.1 or ECENVIRA811_RS25410 | -
L-methionine methanethiol-lyase | L-methionine ⇌ 2-Aminobut-2-enoate + Methanethiol | cytosol | - | ECENVIRA811_RS13435 | -
L-methionine-S-oxide reductase, reversible | L-Methionine Sulfoxide + Reduced thioredoxin ⇌ H2O + L-methionine + Oxidized thioredoxin | cytosol | 1.8.4.13, 1.8.4.14 | ECENVIRA811_RS26905 | -
cysteine synthase (Thiosulfate) | O-Acetyl-L-serine + Reduced thioredoxin + thiosulfate(2-) ⇌ Acetate + L-cysteine + H+ + Sulfite + Oxidized thioredoxin | cytosol | 2.5.1.47 | ECENVIRA811_RS16150 | -
Cysteine Desulfhydrase | L-cysteine + H2O → Hydrogen sulfide + Ammonium + Pyruvate | cytosol | 4.4.1.1 | WP_000763931.1 or ECENVIRA811_RS20380 | -
cysteine synthase | O-Acetyl-L-serine + Hydrogen sulfide → Acetate + L-cysteine + H+ | cytosol | 2.5.1.47 | 1115997.3.3265_5.peg | -
Cysteine Transaminase | 2-Oxoglutarate + L-cysteine ⇌ L-glutamate + 3-mercaptopyruvate | cytosol | 2.6.1.1, 2.6.1.3 | WP_000612036.1 | -
2-keto-4-methylthiobutyrate transamination | 2-keto-4-methylthiobutyrate + L-glutamate → 2-Oxoglutarate + L-methionine | cytosol | 2.6.1.5, 2.6.1.57 | ECENVIRA811_RS05430 | -
3-Mercaptopyruvate:Cyanide Sulfurtransferase | 3-mercaptopyruvate + Sulfite → Pyruvate + thiosulfate(2-) | cytosol | 2.8.1.2 | ECENVIRA811_RS06710 or WP_000951213.1 | -
3-sulfolactate bisulfite-lyase | 3-Sulfolactate ⇌ H+ + Pyruvate + Sulfite | cytosol | - | WP_001237796.1 or ECENVIRA811_RS12010 | -
3-Mercaptolactate:NAD+ Oxidoreductase | 3-Mercaptolactate + NAD+ ⇌ H+ + 3-mercaptopyruvate + NADH | cytosol | 1.1.1.27 | ECENVIRA811_RS23440 | -
3-Mercaptopyruvate Sulfurtransferase | hydrogen cyanide + 3-mercaptopyruvate → H+ + Pyruvate + thiocyanate | cytosol | 2.8.1.2 | ECENVIRA811_RS06710 or WP_000951213.1 | -
O-Acetyl-L-homoserine succinate-lyase (adding cysteine) | O-Acetyl-L-homoserine + L-cysteine → Acetate + L-cystathionine + H+ | cytosol | 2.5.1.48 | 1115997.3.5114.peg | -
S-adenosyl-L-methionine:S-adenosyl-L-methionine 3-amino-3-carboxypropyltransferase | 3 S-Adenosyl-L-methionine ⇌ 3 5-Methylthioadenosine + 4 H+ + Nicotianamine | cytosol | - | ECENVIRA811_RS16150 | -
RE3009C | Phosphoadenosine phosphosulfate + Reduced thioredoxin → 2 H+ + adenosine 3,5-bismonophosphate(4-) + Sulfite + Oxidized thioredoxin | cytosol | - | (unknown gene and ECENVIRA811_RS18270) or (WP_000526492.1 or WP_000213028.1 or WP_000534648.1) | -
Serine acetyltransferase (EC 2.3.1.30) | Acetyl-CoA + L-serine → O-Acetyl-L-serine + CoA | cytosol | 2.3.1.30 | 1115997.3.4739_1.peg | -
L-Serine Ammonia-Lyase Ec:4.3.1.17 | L-serine → Ammonium + Pyruvate | cytosol | 4.3.1.17 | WP_000624309.1 or WP_000622115.1 or ((ECENVIRA811_RS12870 or ECENVIRA811_RS18450 or ECENVIRA811_RS20910) and (ECENVIRA811_RS12870 or ECENVIRA811_RS18450 or ECENVIRA811_RS20910)) | -

Genes: ECENVIRA811_RS24780, WP_000153974.1, WP_001007142.1, WP_001351729.1, ECENVIRA811_RS03085, ECENVIRA811_RS11010, WP_001286555.1, ECENVIRA811_RS16150, WP_000763931.1, ECENVIRA811_RS20380, 1115997.3.3265_5.peg, WP_000612036.1, 1115997.3.4129_18.peg, ECENVIRA811_RS06710, WP_000951213.1, 1115997.3.5179.peg, ECENVIRA811_RS23440, ECENVIRA811_RS19330, ECENVIRA811_RS29580, 1115997.3.5114.peg, ECENVIRA811_RS13435, 1115997.3.5186.peg, ECENVIRA811_RS26905, 1115997.3.4993_18.peg, ECENVIRA811_RS18270, WP_000526492.1, WP_000213028.1, WP_000534648.1, ECENVIRA811_RS17500, WP_001130210.1, 1115997.3.4739_1.peg, WP_001352864.1, ECENVIRA811_RS25410, WP_001237796.1, ECENVIRA811_RS12010, ECENVIRA811_RS05430, WP_000624309.1, WP_000622115.1, ECENVIRA811_RS12870, ECENVIRA811_RS18450, ECENVIRA811_RS20910